Model Exported from COBRA Toolbox (emilpaulitz/PCM): Aminoacyl-tRNA biosynthesis
Organism: an organism or community that the file does not name
21 reactions and 15 genes.

- Adenosine 5-triphosphate + L-Alanine + tRNA(Ala) -> Diphosphate, Pyrophosphate + Adenosine 5-monophosphate + L-Alanyl-tRNA in the chloroplast. L-alanine:tRNA(Ala) ligase (AMP-forming) (EC 6.1.1.7), encoded by At5g22800. KEGG R03038; MetaNetX MNXR147980. Imported from aragem model, gpr from Uniprot
- Adenosine 5-triphosphate + Cysteine + tRNA(Cys) <-> Diphosphate, Pyrophosphate + Adenosine 5-monophosphate + L-Cysteinyl-tRNA(Cys) in the chloroplast. L-Cysteine:tRNA(Cys) ligase (AMP-forming) (EC 6.1.1.16), encoded by At2g31170. KEGG R03650; MetaNetX MNXR153295.
- Adenosine 5-triphosphate + L-Methionine + tRNA(Met) <-> Diphosphate, Pyrophosphate + Adenosine 5-monophosphate + L-Methionyl-tRNA in the chloroplast. L-Methionine:tRNAMet ligase (AMP-forming) (EC 6.1.1.10), encoded by At3g55400. KEGG R03659; MetaNetX MNXR145598.
- Adenosine 5-triphosphate + L-Isoleucine + tRNA(Ile) <-> Diphosphate, Pyrophosphate + Adenosine 5-monophosphate + L-Isoleucyl-tRNA(Ile) in the chloroplast. L-Isoleucine:tRNA(Ile) ligase (AMP-forming) (EC 6.1.1.5), encoded by At5g49030. KEGG R03656; MetaNetX MNXR145293.
- Adenosine 5-triphosphate + L-Valine + tRNA(Val) <-> Diphosphate, Pyrophosphate + Adenosine 5-monophosphate + L-Valyl-tRNA(Val) in the chloroplast. L-Valine:tRNAVal ligase (AMP-forming) (EC 6.1.1.9), encoded by At5g16715. KEGG R03665; MetaNetX MNXR146737.
- Adenosine 5-triphosphate + L-Tryptophan + tRNA(Trp) <-> Diphosphate, Pyrophosphate + Adenosine 5-monophosphate + L-Tryptophanyl-tRNA(Trp) in the chloroplast. L-Tryptophan -tRNA(Trp) ligase (AMP-forming) (EC 6.1.1.2), encoded by At2g25840. KEGG R03664; MetaNetX MNXR146602.
- Adenosine 5-triphosphate + Glutamine + tRNA(Gln) <-> Diphosphate, Pyrophosphate + Adenosine 5-monophosphate + Glutaminyl-tRNA in the chloroplast. L-glutamine:tRNA(Gln) ligase (AMP-forming) (EC 6.1.1.18), no gene assigned. KEGG R03652; MetaNetX MNXR145061.
- Adenosine 5-triphosphate + L-Histidine + tRNA(His) <-> Diphosphate, Pyrophosphate + Adenosine 5-monophosphate + L-Histidyl-tRNA(His) in the chloroplast. L-histidine:tRNA(His) ligase (AMP-forming) (EC 6.1.1.21), no gene assigned. KEGG R03655; MetaNetX MNXR145211.
- Adenosine 5-triphosphate + L-Leucine + tRNA(Leu) <-> Diphosphate, Pyrophosphate + Adenosine 5-monophosphate + L-Leucyl-tRNA in the chloroplast. L-leucine:tRNA(Leu) ligase (AMP-forming) (EC 6.1.1.4), no gene assigned. KEGG R03657; MetaNetX MNXR145430.
- Adenosine 5-triphosphate + Phenylalanine + tRNA(Phe) <-> Diphosphate, Pyrophosphate + Adenosine 5-monophosphate + L-Phenylalanyl-tRNA(Phe) in the chloroplast. L-phenylalanine:tRNA(Ala) ligase (AMP-forming) (EC 6.1.1.20), no gene assigned. KEGG R03660; MetaNetX MNXR145999.
- Adenosine 5-triphosphate + L-Threonine + tRNA(Thr) <-> Diphosphate, Pyrophosphate + Adenosine 5-monophosphate + L-Threonyl-tRNA(Thr) in the chloroplast. L-threonine:tRNA(Thr) ligase (AMP-forming) (EC 6.1.1.3), no gene assigned. KEGG R03663; MetaNetX MNXR146546.
- Adenosine 5-triphosphate + L-Arginine + tRNA(Arg) -> Diphosphate, Pyrophosphate + Adenosine 5-monophosphate + L-Arginyl-tRNA(Arg) in the chloroplast. L-arginine:tRNA(Arg) ligase (AMP-forming) (EC 6.1.1.19), encoded by At4g26300. KEGG R03646; MetaNetX MNXR153018. Imported from aragem model, gpr from Uniprot
- Adenosine 5-triphosphate + Glycine + tRNA(Gly) -> Diphosphate, Pyrophosphate + Adenosine 5-monophosphate + Glycyl-tRNA(Gly) in the chloroplast. glycine:tRNA(Gly) ligase (AMP-forming) (EC 6.1.1.14), encoded by At3g48110. KEGG R03654; MetaNetX MNXR145097. Imported from aragem model, gpr from Uniprot
- Adenosine 5-triphosphate + Serine + tRNA(Ser) -> Diphosphate, Pyrophosphate + Adenosine 5-monophosphate + L-Seryl-tRNA(Ser) in the chloroplast. L-serine:tRNA(Ser) ligase (AMP-forming) (EC 6.1.1.11), encoded by At1g11870. KEGG R03662; MetaNetX MNXR146417. Imported from aragem model, gpr from Uniprot
- Adenosine 5-triphosphate + Lysine + tRNA(Lys) -> Diphosphate, Pyrophosphate + Adenosine 5-monophosphate + L-Lysyl-tRNA in the chloroplast. L-lysine:tRNALys ligase (AMP-forming) (EC 6.1.1.6), encoded by At3g13490. KEGG R03658; MetaNetX MNXR145483. Imported from aragem model, gpr from Uniprot
- Adenosine 5-triphosphate + L-Asparagine + tRNA(Asn) -> Diphosphate, Pyrophosphate + Adenosine 5-monophosphate + L-Asparaginyl-tRNA(Asn) in the chloroplast. L-asparagine:tRNA(Asn) ligase (AMP-forming) (EC 6.1.1.22), encoded by At4g17300. KEGG R03648; MetaNetX MNXR153028. Imported from aragem model, gpr from Uniprot
- Adenosine 5-triphosphate + Aspartate + tRNA(Asp) -> Diphosphate, Pyrophosphate + Adenosine 5-monophosphate + L-Aspartyl-tRNA(Asp) in the chloroplast. L-aspartate:tRNA(Asp) ligase (AMP-forming) (EC 6.1.1.12, 6.1.1.23), encoded by At4g33760. KEGG R05577; MetaNetX MNXR153040. Imported from aragem model, gpr from Uniprot
- Adenosine 5-triphosphate + L-Tyrosine + tRNA(Tyr) -> Diphosphate, Pyrophosphate + Adenosine 5-monophosphate + L-Tyrosyl-tRNA(Tyr) in the chloroplast. L-tyrosine:tRNA(Tyr) ligase (AMP-forming) (EC 6.1.1.1), encoded by At3g02660. KEGG R02918; MetaNetX MNXR146616. Imported from aragem model, gpr from Uniprot
- Adenosine 5-triphosphate + L-Proline + tRNA(Pro) -> Diphosphate, Pyrophosphate + Adenosine 5-monophosphate + L-Prolyl-tRNA(Pro) in the chloroplast. L-proline:tRNA(Pro) ligase (AMP-forming) (EC 6.1.1.15), encoded by At5g52520. KEGG R03661; MetaNetX MNXR146135. Imported from aragem model, gpr from Uniprot
- Adenosine 5-triphosphate + Glutamate + tRNA(Gln) -> Diphosphate, Pyrophosphate + Adenosine 5-monophosphate + L-Glutamyl-tRNA(Gln) in the chloroplast. L-glutamate:tRNA(Gln) ligase (AMP-forming) (EC 6.1.1.24), no gene assigned. KEGG R03651; MetaNetX MNXR145085. Evidence and GPR from Uniprot or BRENDA
- H2O, water + Adenosine 5-triphosphate + Glutamine + L-Glutamyl-tRNA(Gln) -> Adenosine 5-diphosphate + Orthophosphate + Glutamate + H+, proton + Glutaminyl-tRNA in the chloroplast. Glu-tRNA(Gln):L-glutamine amido-ligase (ADP-forming) (EC 6.3.5.7), encoded by At3g25660. KEGG R03905; MetaNetX MNXR145056. Evidence and GPR from Uniprot or BRENDA

Genes: At5g22800, At4g26300, At2g31170, At3g48110, At1g11870, At3g13490, At3g55400, At4g17300, At5g49030, At5g16715, At4g33760, At3g02660, At2g25840, At5g52520, At3g25660